Chlamydomonas_reinhardtii_SEED_model (FarukEfe/McMasterU-iGEM-2025-Modelling): Sulfur metabolism
Organism: Chlamydomonas reinhardtii
4 reactions and 2 genes.
The model file names no subsystems; reactions are grouped by the subsystem or pathway that their identifiers have in BiGG, VMH, KEGG or MetaCyc, so a group may be only a fragment of its pathway.

1. Sulfite:oxygen oxidoreductase (rxn00383_x0), EC 1.8.3.1
   H2O + O2 + Sulfite → H2O2 + Sulfate + H+  (peroxisome_0)
   Genes: Cre04.g217929.t1.1

2. AMP sulfite glutathione disulfide oxidoreductase adenosine 5 phosphosulfate forming (rxn03983_c0), EC 1.8.4.9
   2 GSH + APS → AMP + H+ + Sulfite + Oxidized glutathione  (cytosol_0)
   Genes: Cre12.g517150.t1.1

3. Sulfite:oxygen oxidoreductase (rxn00383_c0), EC 1.8.3.1
   H2O + O2 + Sulfite → H2O2 + Sulfate + H+  (cytosol_0)
   Genes: Cre04.g217929.t1.1

4. AMP sulfite glutathione disulfide oxidoreductase adenosine 5 phosphosulfate forming d0 (rxn03983_d0), EC 1.8.4.9
   2 GSH + APS → AMP + H+ + Sulfite + Oxidized glutathione  (stroma_0)
   Genes: Cre12.g517150.t1.1